One subsystem of 2702.157 (emmamglass/bacterialvaginosis_interactions), a genome-scale metabolic model of Gardnerella vaginalis: 5 reactions and 4 genes.
The model file names no subsystems; reactions are grouped by the subsystem or pathway that their identifiers have in BiGG, VMH, KEGG or MetaCyc, so a group may be only a fragment of its pathway.
Identifiers like gva:HMPREF0424_0254 are KEGG genes, often of other species, which seem to stand in for this genome's matching genes.

1. 3,4-Dihydroxyphenylglycolaldehyde Reductase, EC 1.1.1.1
   3,4-Dihydroxymandelaldehyde + NADH + H+ <-> 3,4-Dihydroxyphenylethyleneglycol + NAD  (cytosol)
   Genes: gva:HMPREF0424_0254

2. 3-(4-Hydroxyphenyl)pyruvate keto-enol-isomerase, EC 5.3.2.1
   p-hydroxyphenylpyruvate -> 4-Hydroxy-enol-phenylpyruvate  (cytosol)
   Genes: tee:Tel_09965

3. 3,4-Dihydroxy-L-Phenylalanine:Oxygen 4,5-Oxidoreductase (Recyclizing), EC 1.13.11.-, 1.13.11.29
   L-Dopa + O2 -> 4-(L-Alanin-3-yl)-2-hydroxy-cis,cis-muconate 6-semialdehyde + H+  (cytosol)
   Genes: mtv:RVBD_0781

4. 5-Oxopent-3-ene-1,2,5-tricarboxylate carboxy-lyase, EC 4.1.1.68
   5-Carboxy-2-oxohept-3-enedioate + H+ -> 2-Hydroxyhepta-2,4-dienedioate + CO2  (cytosol)
   Genes: aamy:GFC30_1750

5. rxn02885, EC 5.3.2.M1, 5.3.3.-
   2-Oxohept-3-enedioate <-> 2-Hydroxyhepta-2,4-dienedioate  (cytosol)
   Genes: aamy:GFC30_1750

Genes: gva:HMPREF0424_0254, tee:Tel_09965, mtv:RVBD_0781, aamy:GFC30_1750

Subsystem: Tyrosine metabolism